De Novo Triacylglycerol Biosynthesis TG(a-25:0/13:0/a-13:0) (SMP0106988, PW108029)

Organism: Rattus norvegicus
Category: Metabolic

Summary:
A triglyceride (TG, triacylglycerol, TAG, or triacylglyceride) is an ester derived from glycerol and three fatty acids. Triglycerides are the main constituents of body fat in humans and other animals, as well as vegetable fat. They are also present in the blood to enable the bidirectional transference of adipose fat and blood glucose from the liver, and are a major component of human skin oils (Wikipedia). De novo biosynthesis of triglycerides is also known as the phosphatidic acid pathway, and it is mainly associated with the liver and adipose tissue. All membrane-localized enzymes are coloured dark green in the image. First, dihydroxyacetone phosphate (or glycerone phosphate) from glycolysis is used by the cytosolic enzyme glycerol-3-phosphate dehydrogenase [NAD(+)] to synthesize sn-glycerol 3-phosphate. Second, the mitochondrial outer membrane enzyme glycerol-3-phosphate acyltransferase esterifies an acyl-group to the sn-1 position of sn-glycerol 3-phosphate to form 1-acyl-sn-glycerol 3-phosphate (lysophosphatidic acid or LPA). The next three steps are localized to the endoplasmic reticulum membrane. The enzyme 1-acyl-sn-glycerol-3-phosphate acyltransferase converts LPA into phosphatidic acid (1,2-diacyl-sn-glycerol 3-phosphate) by esterifying an acyl-group to the sn-2 position of the glycerol backbone. Next, magnesium-dependent phosphatidate phosphatase catalyzes the conversion of phosphatidic acid into diacylglycerol. Last, the enzyme diacylglycerol O-acyltransferase synthesizes triacylglycerol from diacylglycerol and a fatty acyl-CoA.

Steps:
1. NADH + Dihydroxyacetone phosphate + Hydrogen Ion => NAD + Glycerol 3-phosphate; catalysed by Glycerol-3-phosphate dehydrogenase [NAD(+)], cytoplasmic (Gpd1l)
2. Anteisopentacosanoyl-CoA + Glycerol 3-phosphate => Coenzyme A + LPA(a-25:0/0:0); catalysed by Glycerol-3-phosphate acyltransferase 2, mitochondrial (Gpat2)
3. Transport: LPA(a-25:0/0:0) [Mitochondrial Outer Membrane] => LPA(a-25:0/0:0) [Endoplasmic Reticulum Membrane]
4. LPA(a-25:0/0:0) + Tridecanoyl-CoA => Coenzyme A + PA(a-25:0/13:0); catalysed by 1-acylglycerol-3-phosphate O-acyltransferase 1
5. PA(a-25:0/13:0) + Water => DG(a-25:0/13:0/0:0) + Phosphate; catalysed by Lipin 2
6. Anteisotridecanoyl-CoA + DG(a-25:0/13:0/0:0) => Coenzyme A + TG(a-25:0/13:0/a-13:0); catalysed by Diacylglycerol O-acyltransferase (Dgat1)

Linked pathways:
Glycolysis via Dihydroxyacetone phosphate

Proteins:
Glycerol-3-phosphate dehydrogenase [NAD(+)] (Gpd1l, D3ZAP9); Glycerol-3-phosphate acyltransferase 2, mitochondrial (Gpat2, D3ZI76); 1-acylglycerol-3-phosphate O-acyltransferase 1; Lipin 2; Diacylglycerol O-acyltransferase 1 (Dgat1, Q9ERM3)

Metabolites:
Anteisopentacosanoyl-CoA; Anteisotridecanoyl-CoA; Coenzyme A; DG(a-25:0/13:0/0:0); Dihydroxyacetone phosphate; Glycerol 3-phosphate; Hydrogen Ion; LPA(a-25:0/0:0); NAD; NADH; PA(a-25:0/13:0); Phosphate; TG(a-25:0/13:0/a-13:0); Tridecanoyl-CoA; Water